A KEGG organism pathway
Organism: Kluyvera genomosp. 3 (Prokaryotes > Bacteria > Enterobacteria > Kluyvera)
Derived from the reference map by orthology, which does not show that the pathway is active here.
Only part of this genome's gene assignments is listed here. (part 6 of 10)

[Further reactions]
  2-Oxoglutarate <=> L-Glutamate. L-Glutamate + NADP+ + H2O <=> 2-Oxoglutarate + Ammonia + NADPH + H+ (R00248, EC 1.4.1.13, 1.4.1.4). Catalysed by glutamate dehydrogenase (NADP+): gdhA (GY169_14090); glutamate synthase (NADPH) large chain: gltB (GY169_02920); glutamate synthase (NADPH) small chain: gltD (GY169_02915).
  5'-Methylthioadenosine <=> 5-Methylthio-D-ribose. 5'-Methylthioadenosine + H2O <=> Adenine + 5-Methylthio-D-ribose (R01401, EC 3.2.2.9). Catalysed by adenosylhomocysteine nucleosidase: mtnN.
  5'-Methylthioadenosine <=> S-Methyl-5-thio-D-ribose 1-phosphate. 5'-Methylthioadenosine + Orthophosphate <=> Adenine + S-Methyl-5-thio-D-ribose 1-phosphate (R01402, EC 2.4.2.28). Catalysed by purine-nucleoside/S-methyl-5'-thioadenosine phosphorylase / adenosine deaminase: pgeF.
  4-Methylthio-2-oxobutanoic acid <=> L-Methionine. 4-Methylthio-2-oxobutanoic acid + L-Glutamate <=> L-Methionine + 2-Oxoglutarate (R07396, EC 2.6.1.57). Catalysed by aromatic-amino-acid transaminase: tyrB.
  trans-Anhydromevalonate 5-phosphate <=> Isopentenyl phosphate. trans-Anhydromevalonate 5-phosphate <=> Isopentenyl phosphate + CO2 (R12895, EC 4.1.1.126). Catalysed by flavin prenyltransferase: GY169_05115, GY169_07045.
  CTP + D-Ribitol 5-phosphate <=> CDP-ribitol. CTP + D-Ribitol 5-phosphate <=> Diphosphate + CDP-ribitol (R02921, EC 2.7.7.40). Catalysed by ribitol-5-phosphate 2-dehydrogenase (NADP+) / D-ribitol-5-phosphate cytidylyltransferase: GY169_00675.
  L-Lysine <=> D-Lysine (R00460, EC 5.1.1.10). Catalysed by amino-acid racemase: GY169_04620.
  Delta1-Piperideine-2-carboxylate <=> L-Pipecolate. L-Pipecolate + NADP+ <=> Delta1-Piperideine-2-carboxylate + NADPH + H+ (R02203, EC 1.5.1.21). Catalysed by delta1-piperideine-2-carboxylate reductase: GY169_20460.
  L-2-Aminoadipate <=> 2-Oxoadipate. L-2-Aminoadipate + 2-Oxoglutarate <=> 2-Oxoadipate + L-Glutamate (R01939, EC 2.6.1.39). Catalysed by 2-aminoadipate transaminase: GY169_03855.
  2-Oxoadipate <=> (R)-2-Hydroxyglutarate. 2-Oxoadipate + Oxygen <=> (R)-2-Hydroxyglutarate + CO2 (R13011, EC 1.13.11.93). Catalysed by 2-oxoadipate dioxygenase/decarboxylase: GY169_11045.
  Hydroxypyruvate <=> D-Glycerate. D-Glycerate + NAD+ <=> Hydroxypyruvate + NADH + H+ (R01388, EC 1.1.1.81). Catalysed by glyoxylate/hydroxypyruvate/2-ketogluconate reductase: ghrB (GY169_01485); glyoxylate/hydroxypyruvate reductase: ghrA (GY169_14890).
  D-Glycerate <=> 2-Phospho-D-glycerate. D-Glycerate + ATP <=> 2-Phospho-D-glycerate + ADP (R08572, EC 2.7.1.165). Catalysed by glycerate 2-kinase: garK (GY169_03360), GY169_04955.
  2-Phosphoglycolate <=> Glycolate. 2-Phosphoglycolate + H2O <=> Glycolate + Orthophosphate (R01334, EC 3.1.3.18). Catalysed by phosphoglycolate phosphatase: gph (GY169_02215).
  Glyoxylate + L-Glutamate <=> 2-Oxoglutarate + Glycine. Glycine + 2-Oxoglutarate <=> Glyoxylate + L-Glutamate (R00372, EC 2.6.1.-). Catalysed by 2-aminoadipate transaminase: GY169_03855.
  Glyoxylate <=> Glycine. L-Alanine + Glyoxylate <=> Pyruvate + Glycine (R00369, EC 2.6.1.-). Catalysed by 2-aminoadipate transaminase: GY169_03855.
  Hydroxypyruvate <=> D-Glycerate. D-Glycerate + NADP+ <=> Hydroxypyruvate + NADPH + H+ (R01392, EC 1.1.1.79, 1.1.1.81). Catalysed by glyoxylate/hydroxypyruvate/2-ketogluconate reductase: ghrB; glyoxylate/hydroxypyruvate reductase: ghrA.
  Uridine <=> alpha-D-Ribose 1-phosphate. Uridine + Orthophosphate <=> Uracil + alpha-D-Ribose 1-phosphate (R01876, EC 2.4.2.2, 2.4.2.3). Catalysed by uridine phosphorylase: udp (GY169_22410); purine/pyrimidine-nucleoside phosphorylase: ppnP.
  D-Xylulose <=> D-Xylulose 5-phosphate. ATP + D-Xylulose <=> ADP + D-Xylulose 5-phosphate (R01639, EC 2.7.1.17). Catalysed by xylulokinase: xylB (GY169_01410).
  p-Tolualdehyde <=> Toluate. p-Tolualdehyde + NADP+ + H2O <=> Toluate + NADPH + H+ (R05289, EC 1.2.1.28). Catalysed by benzaldehyde dehydrogenase (NAD): GY169_12140.
  2-Methylbenzaldehyde <=> o-Toluate. 2-Methylbenzaldehyde + NADP+ + H2O <=> o-Toluate + NADPH + H+ (R05663, EC 1.2.1.28). Catalysed by benzaldehyde dehydrogenase (NAD): GY169_12140.
  3-Methylbenzaldehyde <=> m-Methylbenzoate. 3-Methylbenzaldehyde + NADP+ + H2O <=> m-Methylbenzoate + NADPH + H+ (R05664, EC 1.2.1.28). Catalysed by benzaldehyde dehydrogenase (NAD): GY169_12140.
  3,4-Dihydroxy-L-phenylalanine <=> 4,5-seco-Dopa. 3,4-Dihydroxy-L-phenylalanine + Oxygen <=> 4,5-seco-Dopa (R08836, EC 1.13.11.-). Catalysed by 4,5-DOPA dioxygenase extradiol: ygiD (GY169_03635).
  Coproporphyrin III <=> Fe-coproporphyrin III. Fe-coproporphyrin III + 2 H+ <=> Coproporphyrin III + Fe2+ (R11329, EC 4.99.1.9). Catalysed by protoporphyrin/coproporphyrin ferrochelatase: hemH.
  L-Leucine <=> 4-Methyl-2-oxopentanoate. L-Leucine + 2-Oxoglutarate <=> 4-Methyl-2-oxopentanoate + L-Glutamate (R01090, EC 2.6.1.42). Catalysed by branched-chain amino acid aminotransferase: GY169_22760.
  Oxaloacetate <=> L-Aspartate. L-Aspartate + 2-Oxoglutarate <=> Oxaloacetate + L-Glutamate (R00355, EC 2.6.1.1). Catalysed by aspartate aminotransferase: GY169_15605.
  Pyruvate <=> L-Alanine. L-Alanine + 2-Oxoglutarate <=> Pyruvate + L-Glutamate (R00258, EC 2.6.1.2). Catalysed by alanine-synthesizing transaminase: alaA (GY169_07175).
  N-Acetyl-L-citrulline <=> L-Citrulline. N-Acetyl-L-citrulline + H2O <=> Acetate + L-Citrulline (R09107, EC 3.5.1.16). Catalysed by acetylornithine deacetylase: argE.
  Indoleglycerol phosphate <=> Indole. Indoleglycerol phosphate <=> Indole + D-Glyceraldehyde 3-phosphate (R02340, EC 4.2.1.20). Catalysed by tryptophan synthase alpha chain: trpA; tryptophan synthase beta chain: trpB.
  Acetate <=> Acetyl-CoA. ATP + Acetate + CoA <=> AMP + Diphosphate + Acetyl-CoA (R00235, EC 6.2.1.1). Catalysed by acetyl-CoA synthetase: acs (GY169_21770).
  CO2 <=> Formate. CO2 + Hydrogen <=> Formate (R12754, EC 1.17.98.5). Catalysed by formate dehydrogenase (hydrogenase) / hydrogen-dependent carbon dioxide reductase: fdhF (GY169_05220), fdhF (GY169_11490), fdhF (GY169_21755).
  5,10-Methylenetetrahydrofolate <=> 5-Methyltetrahydrofolate. 5-Methyltetrahydrofolate + NAD+ <=> 5,10-Methylenetetrahydrofolate + NADH + H+ (R07168, EC 1.5.1.54). Catalysed by methylenetetrahydrofolate reductase (NADH): metF (GY169_22910).
  Thiamin monophosphate <=> Thiamine. Thiamin monophosphate + H2O <=> Thiamine + Orthophosphate (R02135, EC 3.1.3.1, 3.1.3.100). Catalysed by alkaline phosphatase: phoA; ribosome biogenesis GTPase / thiamine phosphate phosphatase: rsgA (GY169_21405).
  5,6-Dihydrouracil <=> 3-Ureidopropionate. 5,6-Dihydrouracil + H2O <=> 3-Ureidopropionate (R02269, EC 3.5.2.2). Catalysed by dihydropyrimidinase: hydA (GY169_11540).
  (R)-5,6-Dihydrothymine <=> (R)-3-Ureidoisobutyrate. (R)-5,6-Dihydrothymine + H2O <=> (R)-3-Ureidoisobutyrate (R03055, EC 3.5.2.2). Catalysed by dihydropyrimidinase: hydA.
  Naphthalene <=> cis-1,2-Dihydronaphthalene-1,2-diol. Naphthalene + Oxygen + NADH + H+ <=> cis-1,2-Dihydronaphthalene-1,2-diol + NAD+ (R02968, EC 1.14.12.12). Catalysed by naphthalene 1,2-dioxygenase ferredoxin component: GY169_11705; naphthalene 1,2-dioxygenase ferredoxin reductase component: GY169_11720.
  L-Threonine <=> 2-Oxobutanoate. L-Threonine <=> 2-Oxobutanoate + Ammonia (R00996, EC 4.3.1.19). Catalysed by threonine dehydratase: ilvA (GY169_22750).
  7,8-Dihydroneopterin 3'-triphosphate <=> 6-Pyruvoyltetrahydropterin. 7,8-Dihydroneopterin 3'-triphosphate <=> 6-Pyruvoyltetrahydropterin + Triphosphate (R04286, EC 4.2.3.12). Catalysed by 6-pyruvoyltetrahydropterin/6-carboxytetrahydropterin synthase: queD.
  N-Acetyl-D-mannosamine <=> N-Acetyl-D-mannosamine 6-phosphate. ATP + N-Acetyl-D-mannosamine <=> ADP + N-Acetyl-D-mannosamine 6-phosphate (R02705, EC 2.7.1.60). Catalysed by N-acylmannosamine kinase: GY169_18560.
  Ammonia <=> L-Glutamine. ATP + L-Glutamate + Ammonia <=> ADP + Orthophosphate + L-Glutamine (R00253, EC 6.3.1.2). Catalysed by glutamine synthetase: glnA (GY169_23225).
  (2R)-3-Sulfolactate <=> 3-Sulfopyruvate. (2R)-3-Sulfolactate + NAD+ <=> 3-Sulfopyruvate + NADH + H+ (R07136, EC 1.1.1.37). Catalysed by malate dehydrogenase: mdh.
  L-Aspartate 4-semialdehyde <=> L-2,4-Diaminobutanoate. L-Glutamate + L-Aspartate 4-semialdehyde <=> 2-Oxoglutarate + L-2,4-Diaminobutanoate (R06977, EC 2.6.1.76). Catalysed by diaminobutyrate-2-oxoglutarate transaminase: GY169_10430.
  4-Maleylacetoacetate <=> 4-Fumarylacetoacetate (R03181, EC 5.2.1.2). Catalysed by maleylacetoacetate isomerase: maiA (GY169_07975).
  O-Phospho-L-homoserine <=> L-Threonine. O-Phospho-L-homoserine + H2O <=> L-Threonine + Orthophosphate (R01466, EC 4.2.3.1). Catalysed by threonine synthase: thrC (GY169_20100).
  Reduced FMN <=> FMN. Reduced FMN + NAD+ <=> FMN + NADH + H+ (R05705, EC 1.5.1.36, 1.5.1.41). Catalysed by flavin reductase (NADH): GY169_18490; NAD(P)H-flavin reductase: fre (GY169_22355).
  1-Dephospho-KDO2-lipid A <=> 1-PEtN-KDO2-lipid A. Phosphatidylethanolamine + 1-Dephospho-KDO2-lipid A <=> Diacylglycerol + 1-PEtN-KDO2-lipid A (R12202, EC 2.7.8.43). Catalysed by lipid A ethanolaminephosphotransferase: eptA (GY169_16445).
  L-Serine <=> Pyruvate. L-Serine <=> Pyruvate + Ammonia (R00220, EC 4.3.1.17, 4.3.1.19). Catalysed by L-serine dehydratase: GY169_04910, sdaA (GY169_09680); threonine dehydratase: ilvA.
  8-Amino-7-(carboxyamino)nonanoate <=> Dethiobiotin. 8-Amino-7-(carboxyamino)nonanoate + ATP <=> Dethiobiotin + ADP + Orthophosphate (R12934, EC 6.3.3.3). Catalysed by dethiobiotin synthetase: bioD.
  Decaprenol phosphate + UDP-N-acetyl-D-glucosamine <=> GlcNAc-pyrophosphoryldecaprenol. UDP-N-acetyl-D-glucosamine + Decaprenol phosphate <=> UMP + GlcNAc-pyrophosphoryldecaprenol (R12075, EC 2.7.8.35). Catalysed by UDP-GlcNAc:undecaprenyl-phosphate/decaprenyl-phosphate GlcNAc-1-phosphate transferase: wecA (GY169_22640).
  S-Adenosyl-L-methionine <=> S-Adenosyl-L-homocysteine. S-Adenosyl-L-methionine + DNA cytosine <=> S-Adenosyl-L-homocysteine + 5-Methylcytosine in DNA (R04858, EC 2.1.1.37). Catalysed by DNA (cytosine-5)-methyltransferase 1: GY169_08855.
  1D-myo-Inositol 3-phosphate <=> myo-Inositol. 1D-myo-Inositol 3-phosphate + H2O <=> myo-Inositol + Orthophosphate (R01187, EC 3.1.3.25). Catalysed by myo-inositol-1(or 4)-monophosphatase: suhB (GY169_05980).
  Glycerone <=> Glycerone phosphate. ATP + Glycerone <=> ADP + Glycerone phosphate (R01011, EC 2.7.1.29). Catalysed by glycerone kinase: GY169_20835.
  6-Phospho-D-gluconate <=> 2-Dehydro-3-deoxy-6-phospho-D-gluconate. 6-Phospho-D-gluconate <=> 2-Dehydro-3-deoxy-6-phospho-D-gluconate + H2O (R02036, EC 4.2.1.12). Catalysed by phosphogluconate dehydratase: edd (GY169_09460).
  (S)-Malate <=> Pyruvate + CO2. (S)-Malate + NADP+ <=> Pyruvate + CO2 + NADPH + H+ (R00216, EC 1.1.1.40). Catalysed by malate dehydrogenase (oxaloacetate-decarboxylating)(NADP+): maeB (GY169_06440).
  sn-Glycerol 3-phosphate <=> 1-Acyl-sn-glycerol 3-phosphate. sn-Glycerol 3-phosphate + Acyl-CoA <=> 1-Acyl-sn-glycerol 3-phosphate + CoA (R00851, EC 2.3.1.15). Catalysed by glycerol-3-phosphate O-acyltransferase: plsB (GY169_21970).
  1-Acyl-sn-glycerol 3-phosphate <=> Phosphatidate. Phosphatidate + CoA <=> 1-Acyl-sn-glycerol 3-phosphate + Acyl-CoA (R02241, EC 2.3.1.51). Catalysed by 1-acyl-sn-glycerol-3-phosphate acyltransferase: GY169_03750.
  (S)-1-Pyrroline-5-carboxylate <=> L-Proline. L-Proline + NAD+ <=> (S)-1-Pyrroline-5-carboxylate + NADH + H+ (R01248, EC 1.5.1.2). Catalysed by pyrroline-5-carboxylate reductase: proC.
  1,6-Anhydro-N-acetyl-beta-muramate <=> N-Acetylmuramic acid 6-phosphate. ATP + 1,6-Anhydro-N-acetyl-beta-muramate + H2O <=> ADP + N-Acetylmuramic acid 6-phosphate (R12755, EC 2.7.1.170). Catalysed by anhydro-N-acetylmuramic acid kinase: anmK (GY169_12560).
  Prephenate <=> L-Arogenate. Oxaloacetate + L-Arogenate <=> L-Aspartate + Prephenate (R01731, EC 2.6.1.57). Catalysed by aromatic-amino-acid transaminase: tyrB.
  alpha-D-Glucose 6-phosphate <=> D-Glucose 1-phosphate. D-Glucose 1-phosphate <=> alpha-D-Glucose 6-phosphate (R00959, EC 5.4.2.2). Catalysed by phosphoglucomutase: pgm.
  Benzaldehyde <=> Benzoate. Benzaldehyde + NAD+ + H2O <=> Benzoate + NADH + H+ (R01419, EC 1.2.1.28). Catalysed by benzaldehyde dehydrogenase (NAD): GY169_12140.
  Pectin <=> Pectate. Pectin + n H2O <=> n Methanol + Pectate (R02362, EC 3.1.1.11). Catalysed by pectinesterase: GY169_12145, GY169_16510.
  L-Ornithine <=> D-Ornithine (R00672, EC 5.1.1.10). Catalysed by amino-acid racemase: GY169_04620.
  L-Arogenate <=> L-Phenylalanine. L-Arogenate <=> L-Phenylalanine + H2O + CO2 (R00691, EC 4.2.1.51). Catalysed by chorismate mutase / prephenate dehydratase: pheA.
  N-Acetyl-D-glucosamine <=> N-Acetyl-D-glucosamine 6-phosphate. ATP + N-Acetyl-D-glucosamine <=> ADP + N-Acetyl-D-glucosamine 6-phosphate (R01201, EC 2.7.1.59). Catalysed by N-acetylglucosamine kinase: nagK (GY169_14485).
  L-Ornithine <=> Putrescine. L-Ornithine <=> Putrescine + CO2 (R00670, EC 4.1.1.17). Catalysed by ornithine decarboxylase: GY169_03960, speF (GY169_16830).
  UDP-alpha-D-galactose <=> UDP-alpha-D-galactofuranose (R00505, EC 5.4.99.9). Catalysed by UDP-galactopyranose mutase: glf (GY169_08465).
  Hexadecanoic acid <=> Palmitoyl-CoA. ATP + Hexadecanoic acid + CoA <=> AMP + Palmitoyl-CoA + Diphosphate (R01280, EC 6.2.1.3). Catalysed by long-chain-fatty-acid---CoA ligase: fadD (GY169_09760).
  Ubiquinone + NADH + H+ => Ubiquinol + NAD+. Ubiquinone + NADH + H+ + 4 H+ <=> Ubiquinol + NAD+ + 4 H+ (R11945, EC 7.1.1.2). Catalysed by NADH-quinone oxidoreductase subunit A: nuoA (GY169_07185); NADH-quinone oxidoreductase subunit B: nuoB (GY169_07190); NADH-quinone oxidoreductase subunit E: nuoE (GY169_07200); NADH-quinone oxidoreductase subunit F: nuoF (GY169_07205); NADH-quinone oxidoreductase subunit G: nuoG (GY169_07210); NADH-quinone oxidoreductase subunit H: nuoH (GY169_07215); NADH-quinone oxidoreductase subunit I: nuoI (GY169_07220); NADH-quinone oxidoreductase subunit J: nuoJ (GY169_07225); NADH-quinone oxidoreductase subunit K: nuoK (GY169_07230); NADH-quinone oxidoreductase subunit L: nuoL (GY169_07235); NADH-quinone oxidoreductase subunit M: nuoM (GY169_07240); NADH-quinone oxidoreductase subunit N: nuoN (GY169_07245); NADH-quinone oxidoreductase subunit C/D: nuoC (GY169_07195).
  D-Ribose 5-phosphate <=> 5-Phospho-alpha-D-ribose 1-diphosphate. ATP + D-Ribose 5-phosphate <=> AMP + 5-Phospho-alpha-D-ribose 1-diphosphate (R01049, EC 2.7.6.1). Catalysed by ribose-phosphate pyrophosphokinase: prs (GY169_10480).
  2-Oxoadipate <=> Glutaryl-CoA. 2-Oxoadipate + CoA + NAD+ <=> Glutaryl-CoA + CO2 + NADH + H+ (R01933, EC 1.2.1.-). Catalysed by dihydrolipoyl dehydrogenase: lpdA; 2-oxoglutarate dehydrogenase E2 component (dihydrolipoamide succinyltransferase): odhB.
  3-Dehydroshikimate <=> 3,4-Dihydroxybenzoate. 3-Dehydroshikimate <=> 3,4-Dihydroxybenzoate + H2O (R01627, EC 4.2.1.118). Catalysed by 3-dehydroshikimate dehydratase: GY169_13005.
  Malonyl-[acyl-carrier protein] + Hexadecanoyl-[acp] <=> 3-Oxostearoyl-[acp]. Hexadecanoyl-[acp] + Malonyl-[acyl-carrier protein] <=> 3-Oxostearoyl-[acp] + Acyl-carrier protein + CO2 (R07762, EC 2.3.1.179, 2.3.1.41). Catalysed by 3-oxoacyl-[acyl-carrier-protein] synthase I: fabB, GY169_15305; 3-oxoacyl-[acyl-carrier-protein] synthase II: fabF, GY169_15320.
  3-Oxostearoyl-[acp] <=> (3R)-3-Hydroxyoctadecanoyl-[acyl-carrier protein]. 3-Oxostearoyl-[acp] + NADPH + H+ <=> (3R)-3-Hydroxyoctadecanoyl-[acyl-carrier protein] + NADP+ (R07763, EC 1.1.1.100). Catalysed by 3-oxoacyl-[acyl-carrier protein] reductase: GY169_09915, fabG, GY169_15125.
  (3R)-3-Hydroxyoctadecanoyl-[acyl-carrier protein] <=> (2E)-Octadecenoyl-[acp]. (3R)-3-Hydroxyoctadecanoyl-[acyl-carrier protein] <=> (2E)-Octadecenoyl-[acp] + H2O (R07764, EC 2.3.1.-, 4.2.1.-). Catalysed by 3-hydroxyacyl-[acyl-carrier-protein] dehydratase: fabZ.
  (2E)-Octadecenoyl-[acp] <=> Octadecanoyl-[acyl-carrier protein]. (2E)-Octadecenoyl-[acp] + NADH + H+ <=> Octadecanoyl-[acyl-carrier protein] + NAD+ (R07765, EC 1.3.1.9). Catalysed by enoyl-[acyl-carrier protein] reductase I: fabI.
  Octanoic acid <=> [Lipoyl-carrier protein E2]-N6-octanoyl-L-lysine. ATP + Octanoic acid + Lipoyl-carrier protein E2 <=> [Lipoyl-carrier protein E2]-N6-octanoyl-L-lysine + AMP + Diphosphate (R12429, EC 6.3.1.20). Catalysed by lipoate---protein ligase: lplA (GY169_20240).
  Retinol <=> Retinal. Retinol + NAD+ <=> Retinal + NADH + H+ (R02124, EC 1.1.1.1). Catalysed by S-(hydroxymethyl)glutathione dehydrogenase / alcohol dehydrogenase: GY169_11010; alcohol dehydrogenase, propanol-preferring: adhP (GY169_11755).
  CoA <=> Acyl-carrier protein. CoA + Apo-[acyl-carrier protein] <=> Adenosine 3',5'-bisphosphate + Acyl-carrier protein (R01625, EC 2.7.8.7, 2.7.8.-). Catalysed by holo-[acyl-carrier protein] synthase: GY169_05820; enterobactin synthetase component D / holo-[acyl-carrier protein] synthase: entD (GY169_17260); 4'-phosphopantetheinyl transferase: acpT (GY169_15325).
  Acyl-carrier protein <=> Pantetheine 4'-phosphate. Acyl-carrier protein + H2O <=> Pantetheine 4'-phosphate + Apo-[acyl-carrier protein] (R01623, EC 3.1.4.14). Catalysed by acyl carrier protein phosphodiesterase: acpH (GY169_18180).
  Pantetheine 4'-phosphate <=> Dephospho-CoA. Dephospho-CoA + H2O <=> Pantetheine 4'-phosphate + AMP (R03036, EC 3.6.1.9). Catalysed by nucleoside triphosphate diphosphatase: mazG (GY169_04975).
  Acetoacetyl-CoA <=> (S)-3-Hydroxybutanoyl-CoA. (S)-3-Hydroxybutanoyl-CoA + NADP+ <=> Acetoacetyl-CoA + NADPH + H+ (R01976, EC 1.1.1.157). Catalysed by 3-hydroxybutyryl-CoA dehydrogenase: paaC.
  (S)-3-Hydroxybutanoyl-CoA <=> (R)-3-Hydroxybutanoyl-CoA (R03276, EC 5.1.2.3). Catalysed by 3-hydroxyacyl-CoA dehydrogenase / enoyl-CoA hydratase / 3-hydroxybutyryl-CoA epimerase: fadJ; 3-hydroxyacyl-CoA dehydrogenase / enoyl-CoA hydratase / 3-hydroxybutyryl-CoA epimerase / enoyl-CoA isomerase: fadB.
  Crotonoyl-CoA <=> Butanoyl-CoA. Butanoyl-CoA + NAD+ <=> Crotonoyl-CoA + NADH + H+ (R01171, EC 1.3.1.44). Catalysed by enoyl-[acyl-carrier protein] reductase / trans-2-enoyl-CoA reductase (NAD+): GY169_22705.
  3-Oxopropanoate <=> beta-Alanine. beta-Alanine + 2-Oxoglutarate <=> 3-Oxopropanoate + L-Glutamate (R00908, EC 2.6.1.19, 2.6.1.55). Catalysed by 4-aminobutyrate aminotransferase: GY169_01890; taurine---2-oxoglutarate transaminase: GY169_17270.
  Propanoyl-CoA <=> Propanoyl phosphate. Propanoyl-CoA + Orthophosphate <=> Propanoyl phosphate + CoA (R00921, EC 2.3.1.8). Catalysed by phosphate acetyltransferase: pta; putative phosphotransacetylase: GY169_15085.
  Propanoyl-CoA <=> 2-Methylacetoacetyl-CoA. Propanoyl-CoA + Acetyl-CoA <=> CoA + 2-Methylacetoacetyl-CoA (R00927, EC 2.3.1.16). Catalysed by acetyl-CoA acyltransferase: fadI, fadA.
  2,5-Dichloro-4-oxohex-2-enedioate <=> 2,5-Dichloro-carboxymethylenebut-2-en-4-olide. 2,5-Dichloro-carboxymethylenebut-2-en-4-olide + H2O <=> 2,5-Dichloro-4-oxohex-2-enedioate (R06835, EC 3.1.1.45). Catalysed by carboxymethylenebutenolidase: GY169_22415.
  Fumarate <=> L-Aspartate. L-Aspartate <=> Fumarate + Ammonia (R00490, EC 4.3.1.1). Catalysed by aspartate ammonia-lyase: aspA (GY169_21525).
  L-Glutamate <=> L-Glutamine. L-Glutamine + H2O <=> L-Glutamate + Ammonia (R00256, EC 3.5.1.2, 6.3.5.5). Catalysed by glutaminase: glsB (GY169_11410); carbamoyl-phosphate synthase large subunit: carB; carbamoyl-phosphate synthase small subunit: carA.
  2-Oxoglutaramate <=> 2-Oxoglutarate. 2-Oxoglutaramate + H2O <=> 2-Oxoglutarate + Ammonia (R00269, EC 3.5.1.3). Catalysed by omega-amidase: GY169_18870.
  L-Glutamate <=> D-Glutamate (R00260, EC 5.1.1.3). Catalysed by glutamate racemase: murI (GY169_22805).
  2-Oxoglutarate <=> L-Glutamate. 2 L-Glutamate + NADP+ <=> L-Glutamine + 2-Oxoglutarate + NADPH + H+ (R00114, EC 1.4.1.13). Catalysed by glutamate synthase (NADPH) large chain: gltB; glutamate synthase (NADPH) small chain: gltD.
  L-Glutamate <=> (S)-1-Pyrroline-5-carboxylate. (S)-1-Pyrroline-5-carboxylate + NAD+ + 2 H2O <=> L-Glutamate + NADH + H+ (R00707, EC 1.2.1.88). Catalysed by RHH-type transcriptional regulator, proline utilization regulon repressor / proline dehydrogenase / delta 1-pyrroline-5-carboxylate dehydrogenase: putA.
  2-Hydroxy-3-oxopropanoate <=> 2-Dehydro-3-deoxy-D-glucarate. 2-Hydroxy-3-oxopropanoate + Pyruvate <=> 2-Dehydro-3-deoxy-D-glucarate (R03277, EC 4.1.2.20). Catalysed by 2-dehydro-3-deoxyglucarate aldolase: garL (GY169_03350).
  Glyoxylate <=> Glycolate. Glycolate + NADP+ <=> Glyoxylate + NADPH + H+ (R00465, EC 1.1.1.79). Catalysed by glyoxylate/hydroxypyruvate/2-ketogluconate reductase: ghrB; glyoxylate/hydroxypyruvate reductase: ghrA.
  (4R)-4-Hydroxy-2-oxoglutarate <=> L-erythro-4-Hydroxyglutamate. L-erythro-4-Hydroxyglutamate + 2-Oxoglutarate <=> (4R)-4-Hydroxy-2-oxoglutarate + L-Glutamate (R05052, EC 2.6.1.1). Catalysed by aspartate aminotransferase: GY169_15605.
  L-erythro-4-Hydroxyglutamate <=> L-1-Pyrroline-3-hydroxy-5-carboxylate. L-1-Pyrroline-3-hydroxy-5-carboxylate + NAD+ + 2 H2O <=> L-erythro-4-Hydroxyglutamate + NADH + H+ (R04444, EC 1.2.1.88). Catalysed by RHH-type transcriptional regulator, proline utilization regulon repressor / proline dehydrogenase / delta 1-pyrroline-5-carboxylate dehydrogenase: putA.
  L-erythro-4-Hydroxyglutamate <=> L-1-Pyrroline-3-hydroxy-5-carboxylate. L-1-Pyrroline-3-hydroxy-5-carboxylate + NADP+ + 2 H2O <=> L-erythro-4-Hydroxyglutamate + NADPH + H+ (R04445, EC 1.2.1.88). Catalysed by RHH-type transcriptional regulator, proline utilization regulon repressor / proline dehydrogenase / delta 1-pyrroline-5-carboxylate dehydrogenase: putA.
  L-erythro-4-Hydroxyglutamate <=> L-4-Hydroxyglutamate semialdehyde. L-erythro-4-Hydroxyglutamate + NADH + H+ <=> L-4-Hydroxyglutamate semialdehyde + NAD+ + H2O (R05051, EC 1.2.1.88). Catalysed by RHH-type transcriptional regulator, proline utilization regulon repressor / proline dehydrogenase / delta 1-pyrroline-5-carboxylate dehydrogenase: putA.
  Pyridoxine <=> Pyridoxine phosphate. ATP + Pyridoxine <=> ADP + Pyridoxine phosphate (R01909, EC 2.7.1.35). Catalysed by pyridoxine kinase: pdxK (GY169_06520), pdxY (GY169_12540).
  Pyridoxine <=> Pyridoxine phosphate. Pyridoxine + Orthophosphate <=> Pyridoxine phosphate + H2O (R01911, EC 3.1.3.74). Catalysed by sugar-phosphatase / pyridoxal phosphatase: yigL (GY169_22440).
  Glycine <=> L-2-Amino-3-oxobutanoic acid. Acetyl-CoA + Glycine <=> CoA + L-2-Amino-3-oxobutanoic acid (R00371, EC 2.3.1.29). Catalysed by glycine C-acetyltransferase: kbl (GY169_01195).
  Glycine <=> L-Threonine. L-Threonine <=> Glycine + Acetaldehyde (R00751, EC 4.1.2.48). Catalysed by threonine aldolase: ltaE (GY169_15955).
  L-Threonine <=> L-2-Amino-3-oxobutanoic acid. L-Threonine + NAD+ <=> L-2-Amino-3-oxobutanoic acid + NADH + H+ (R01465, EC 1.1.1.103). Catalysed by threonine 3-dehydrogenase: tdh (GY169_01200).
  Ammonia <=> Hydroxylamine. Ammonia + NAD+ + H2O <=> Hydroxylamine + NADH + H+ (R00143, EC 1.7.99.1). Catalysed by hydroxylamine reductase: hcp (GY169_15900).
  Ammonia <=> Carbamoyl phosphate. ATP + Ammonia + HCO3- <=> ADP + Carbamoyl phosphate + H2O (R00150, EC 2.7.2.2). Catalysed by carbamate kinase: arcC (GY169_11535).
  Carbamoyl phosphate + Oxamate <=> Oxalureate. Carbamoyl phosphate + Oxamate <=> Orthophosphate + Oxalureate (R02937, EC 2.1.3.5). Catalysed by oxamate carbamoyltransferase: GY169_10150.
  L-Aspartate <=> D-Aspartate (R00491, EC 5.1.1.13). Catalysed by aspartate racemase: GY169_04405.
  Pyruvate <=> (S)-Lactate. (S)-Lactate + 2 Ferricytochrome c <=> Pyruvate + 2 Ferrocytochrome c + 2 H+ (R00196, EC 1.1.2.3). Catalysed by L-lactate dehydrogenase (cytochrome): lldD (GY169_01255).
  Acetate <=> Acetyl adenylate. ATP + Acetate <=> Diphosphate + Acetyl adenylate (R00316, EC 6.2.1.1). Catalysed by acetyl-CoA synthetase: acs.
  Acetyl adenylate <=> Acetyl-CoA. Acetyl adenylate + CoA <=> AMP + Acetyl-CoA (R00236, EC 6.2.1.1). Catalysed by acetyl-CoA synthetase: acs.
  Methylphosphonate <=> alpha-D-Ribose 1-methylphosphonate 5-triphosphate. ATP + Methylphosphonate <=> alpha-D-Ribose 1-methylphosphonate 5-triphosphate + Adenine (R10185, EC 2.7.8.37). Catalysed by alpha-D-ribose 1-methylphosphonate 5-triphosphate synthase subunit PhnL: phnL (GY169_21700); alpha-D-ribose 1-methylphosphonate 5-triphosphate synthase subunit PhnI: GY169_21685; alpha-D-ribose 1-methylphosphonate 5-triphosphate synthase subunit PhnH: phnH (GY169_21680); alpha-D-ribose 1-methylphosphonate 5-triphosphate synthase subunit PhnG: phnG (GY169_21675).
  alpha-D-Ribose 1-methylphosphonate 5-triphosphate <=> alpha-D-Ribose 1-methylphosphonate 5-phosphate. alpha-D-Ribose 1-methylphosphonate 5-triphosphate + H2O <=> alpha-D-Ribose 1-methylphosphonate 5-phosphate + Diphosphate (R10186, EC 3.6.1.63). Catalysed by alpha-D-ribose 1-methylphosphonate 5-triphosphate diphosphatase: phnM (GY169_21705).
  alpha-D-Ribose 1-methylphosphonate 5-phosphate <=> alpha-D-Ribose 1,2-cyclic phosphate 5-phosphate. alpha-D-Ribose 1-methylphosphonate 5-phosphate + S-Adenosyl-L-methionine + Reduced acceptor <=> alpha-D-Ribose 1,2-cyclic phosphate 5-phosphate + Methane + L-Methionine + 5'-Deoxyadenosine + Acceptor (R10204, EC 4.7.1.1). Catalysed by alpha-D-ribose 1-methylphosphonate 5-phosphate C-P lyase: phnJ (GY169_21690).
  alpha-D-Ribose 1,2-cyclic phosphate 5-phosphate <=> D-Ribose 1,5-bisphosphate. alpha-D-Ribose 1,2-cyclic phosphate 5-phosphate + H2O <=> D-Ribose 1,5-bisphosphate (R10205, EC 3.1.4.55). Catalysed by phosphoribosyl 1,2-cyclic phosphate phosphodiesterase: phnP (GY169_21720).
  D-Ribose 1,5-bisphosphate <=> 5-Phospho-alpha-D-ribose 1-diphosphate. D-Ribose 1,5-bisphosphate + ATP <=> 5-Phospho-alpha-D-ribose 1-diphosphate + ADP (R06836, EC 2.7.4.23). Catalysed by ribose 1,5-bisphosphokinase: phnN (GY169_21710).
  Acetyl phosphate <=> Acetate. Acetyl phosphate + H2O <=> Acetate + Orthophosphate (R00317, EC 3.6.1.7). Catalysed by acylphosphatase: yccX (GY169_15465).
  Pyruvate <=> Acetyl-CoA. Acetyl-CoA + Formate <=> CoA + Pyruvate (R00212, EC 2.3.1.54). Catalysed by formate C-acetyltransferase: pflB (GY169_15730).
  Pyruvate <=> (S)-Lactate. (S)-Lactate + NAD+ <=> Pyruvate + NADH + H+ (R00703, EC 1.1.1.27). Catalysed by L-lactate dehydrogenase: GY169_11390.
  Pyruvate <=> (R)-Lactate. (R)-Lactate + NAD+ <=> Pyruvate + NADH + H+ (R00704, EC 1.1.1.28). Catalysed by D-lactate dehydrogenase (quinone): dld (GY169_08045); D-lactate dehydrogenase: GY169_12845.
  Pyruvate <=> L-Cysteine. L-Cysteine + H2O <=> Hydrogen sulfide + Pyruvate + Ammonia (R00782, EC 4.4.1.1, 4.4.1.13, 4.4.1.28). Catalysed by cystathionine gamma-lyase: GY169_03940; cysteine-S-conjugate beta-lyase: metC; cysteine-S-conjugate beta-lyase: GY169_03285, GY169_12415; L-cysteine desulfidase: GY169_17865.
  L-Cystine <=> Thiocysteine. L-Cystine + H2O <=> Pyruvate + Ammonia + Thiocysteine (R02408, EC 4.4.1.1, 4.4.1.13). Catalysed by cystathionine gamma-lyase: GY169_03940; cysteine-S-conjugate beta-lyase: metC; cysteine-S-conjugate beta-lyase: GY169_03285, GY169_12415.
  L-Cysteate <=> 3-Sulfopyruvate. L-Cysteate + 2-Oxoglutarate <=> 3-Sulfopyruvate + L-Glutamate (R02433, EC 2.6.1.1). Catalysed by aspartate aminotransferase: GY169_15605.
  L-Cysteate <=> Pyruvate. L-Cysteate + H2O <=> Pyruvate + HSO3- + Ammonia (R07634, EC 4.4.1.25). Catalysed by L-cysteate sulfo-lyase: GY169_04400.
  D-Alanine <=> D-Alanyl-D-alanine. ATP + 2 D-Alanine <=> ADP + Orthophosphate + D-Alanyl-D-alanine (R01150, EC 6.3.2.4). Catalysed by D-alanine-D-alanine ligase: ddlA (GY169_18300), GY169_19545.
  Pyruvate <=> Mercaptopyruvate. Mercaptopyruvate + Thioredoxin <=> Hydrogen sulfide + Pyruvate + Thioredoxin disulfide (R03105, EC 2.8.1.2). Catalysed by thiosulfate/3-mercaptopyruvate sulfurtransferase: sseA (GY169_06045).
  L-Cysteine <=> D-Cysteine (R00903, EC 5.1.1.10). Catalysed by amino-acid racemase: GY169_04620.
  D-Cysteine <=> Pyruvate. D-Cysteine + H2O <=> Hydrogen sulfide + Ammonia + Pyruvate (R01874, EC 4.4.1.15). Catalysed by D-cysteine desulfhydrase: dcyD (GY169_09010).
  Pyruvate <=> Acetate. Pyruvate + Ubiquinone + H2O <=> Acetate + Ubiquinol + CO2 (R03145, EC 1.2.5.1). Catalysed by pyruvate dehydrogenase (quinone): poxB (GY169_15950).
  3-Sulfinylpyruvate <=> 3-Sulfino-L-alanine. 3-Sulfino-L-alanine + 2-Oxoglutarate <=> 3-Sulfinylpyruvate + L-Glutamate (R02619, EC 2.6.1.1). Catalysed by aspartate aminotransferase: GY169_15605.
  L-Cysteine + [Enzyme]-cysteine <=> [Enzyme]-S-sulfanylcysteine. [Enzyme]-cysteine + L-Cysteine <=> [Enzyme]-S-sulfanylcysteine + L-Alanine (R07460, EC 2.8.1.7). Catalysed by cysteine desulfurase: iscS (GY169_05995).
  Taurine <=> Sulfoacetaldehyde. Taurine + 2-Oxoglutarate <=> Sulfoacetaldehyde + L-Glutamate (R01684, EC 2.6.1.55). Catalysed by taurine---2-oxoglutarate transaminase: GY169_17270.
  Sulfoacetaldehyde <=> 2-Hydroxyethanesulfonate. Sulfoacetaldehyde + NADPH + H+ <=> 2-Hydroxyethanesulfonate + NADP+ (R02600, EC 1.1.1.313). Catalysed by sulfoacetaldehyde reductase: GY169_17275.
  Pyruvate <=> (R)-Lactate. (R)-Lactate + Quinone <=> Pyruvate + Hydroquinone (R11591, EC 1.1.5.12). Catalysed by D-lactate dehydrogenase (quinone): dld.
  Mercaptopyruvate <=> L-Cysteine. L-Cysteine + 2-Oxoglutarate <=> Mercaptopyruvate + Glutamate (R00896, EC 2.6.1.1). Catalysed by aspartate aminotransferase: GY169_15605.
  Methylglyoxal <=> Hydroxyacetone. Methylglyoxal + NADPH + H+ <=> Hydroxyacetone + NADP+ (R02528, EC 1.1.1.-). Catalysed by NADP-dependent alcohol dehydrogenase: yqhD (GY169_03770).
  Phosphoenolpyruvate <=> Pyruvate. Nucleoside triphosphate + Pyruvate <=> NDP + Phosphoenolpyruvate (R02320, EC 2.7.1.40). Catalysed by pyruvate kinase: pyk, pykF.
  Oxaloacetate <=> L-Aspartate. L-Aspartate + H2O + Oxygen <=> Oxaloacetate + Ammonia + Hydrogen peroxide (R00357, EC 1.4.3.16). Catalysed by L-aspartate oxidase: nadB.
  L-Threonine <=> L-Threonine O-3-phosphate. L-Threonine + ATP <=> L-Threonine O-3-phosphate + ADP (R06531, EC 2.7.1.177). Catalysed by L-threonine kinase: GY169_04770.
  L-Threonine O-3-phosphate <=> D-1-Aminopropan-2-ol O-phosphate. L-Threonine O-3-phosphate <=> D-1-Aminopropan-2-ol O-phosphate + CO2 (R06530, EC 4.1.1.81). Catalysed by threonine-phosphate decarboxylase: GY169_04765.
  2-Oxoglutarate <=> Succinyl-CoA. 2-Oxoglutarate + CoA + NAD+ <=> Succinyl-CoA + CO2 + NADH + H+ (R08549, EC 1.2.1.105). Catalysed by 2-oxoglutarate dehydrogenase E1 component: sucA; dihydrolipoyl dehydrogenase: lpdA; 2-oxoglutarate dehydrogenase E2 component (dihydrolipoamide succinyltransferase): odhB.
  D-Glutamate <=> D-Glutamine. D-Glutamine + H2O <=> D-Glutamate + Ammonia (R01579, EC 3.5.1.2). Catalysed by glutaminase: glsB.
  L-Glutamine <=> D-Glutamine (R00579, EC 5.1.1.10). Catalysed by amino-acid racemase: GY169_04620.
  Succinate semialdehyde <=> 2,4-Dihydroxyhept-2-enedioate. Succinate semialdehyde + Pyruvate <=> 2,4-Dihydroxyhept-2-enedioate (R01647, EC 4.1.2.52). Catalysed by 4-hydroxy-2-oxoheptanedioate aldolase: hpaI (GY169_18510).

Name of this pathway: Metabolic pathways - Kluyvera genomosp. 3
KEGG pathway kgn01100
